# Riboflavin metabolism - Burkholderia mallei BMQ
KEGG pathway bmaq00740
Organism: Burkholderia mallei BMQ (Prokaryotes > Bacteria > Betaproteobacteria > Burkholderia)
Derived from the reference map by orthology, which does not show that the pathway is active here.
Class: Metabolism > Metabolism of cofactors and vitamins

Riboflavin biosynthesis, plants and bacteria, GTP => riboflavin/FMN/FAD (module M00125, partly present):
1. GTP => 2,5-Diamino-6-(5-phospho-D-ribosylamino)pyrimidin-4(3H)-one. GTP + 4 H2O <=> Formate + 2,5-Diamino-6-(5-phospho-D-ribosylamino)pyrimidin-4(3H)-one + 2 Orthophosphate (R00425, EC 3.5.4.25). Catalysed by GTP cyclohydrolase II: DM76_3563, ribA (DM76_4874); 3,4-dihydroxy 2-butanone 4-phosphate synthase / GTP cyclohydrolase II: ribB (DM76_2298).
2. 2,5-Diamino-6-(5-phospho-D-ribosylamino)pyrimidin-4(3H)-one => 5-Amino-6-(5'-phosphoribosylamino)uracil. 2,5-Diamino-6-(5-phospho-D-ribosylamino)pyrimidin-4(3H)-one + H2O <=> 5-Amino-6-(5'-phosphoribosylamino)uracil + Ammonia (R03459, EC 3.5.4.26). Catalysed by diaminohydroxyphosphoribosylaminopyrimidine deaminase / 5-amino-6-(5-phosphoribosylamino)uracil reductase: ribD (DM76_2300).
3. 5-Amino-6-(5'-phosphoribosylamino)uracil => 5-Amino-6-(5'-phospho-D-ribitylamino)uracil. 5-Amino-6-(5'-phospho-D-ribitylamino)uracil + NADP+ <=> 5-Amino-6-(5'-phosphoribosylamino)uracil + NADPH + H+ (R03458, EC 1.1.1.193). Catalysed by diaminohydroxyphosphoribosylaminopyrimidine deaminase / 5-amino-6-(5-phosphoribosylamino)uracil reductase: ribD.
4. 5-Amino-6-(5'-phospho-D-ribitylamino)uracil => 5-Amino-6-(1-D-ribitylamino)uracil. Reaction R07280. No gene is listed for this step.
5. New starting compound: D-Ribulose 5-phosphate => L-3,4-Dihydroxybutan-2-one 4-phosphate. D-Ribulose 5-phosphate <=> L-3,4-Dihydroxybutan-2-one 4-phosphate + Formate (R07281, EC 4.1.99.12). Catalysed by 3,4-dihydroxy 2-butanone 4-phosphate synthase: ribB (DM76_1609); 3,4-dihydroxy 2-butanone 4-phosphate synthase / GTP cyclohydrolase II: ribB.
6. 5-Amino-6-(1-D-ribitylamino)uracil + L-3,4-Dihydroxybutan-2-one 4-phosphate => 6,7-Dimethyl-8-(D-ribityl)lumazine. 5-Amino-6-(1-D-ribitylamino)uracil + L-3,4-Dihydroxybutan-2-one 4-phosphate <=> 6,7-Dimethyl-8-(D-ribityl)lumazine + 2 H2O + Orthophosphate (R04457, EC 2.5.1.78). Catalysed by 6,7-dimethyl-8-ribityllumazine synthase: ribH (DM76_2297).
7. 6,7-Dimethyl-8-(D-ribityl)lumazine => Riboflavin. 2 6,7-Dimethyl-8-(D-ribityl)lumazine <=> Riboflavin + 5-Amino-6-(1-D-ribitylamino)uracil (R00066, EC 2.5.1.9). Catalysed by riboflavin synthase: ribE (DM76_2299).
8. Riboflavin => FMN. ATP + Riboflavin <=> ADP + FMN (R00549, EC 2.7.1.26). Catalysed by riboflavin kinase / FMN adenylyltransferase: ribF (DM76_347).
9. FMN => FAD. ATP + FMN <=> Diphosphate + FAD (R00161, EC 2.7.7.2). Catalysed by riboflavin kinase / FMN adenylyltransferase: ribF.

Further reactions:
* Reduced FMN => Dimethylbenzimidazole. Reduced FMN + Oxygen <=> Dimethylbenzimidazole + D-Erythrose 4-phosphate + H2O (R09083, EC 1.13.11.79). Catalysed by 5,6-dimethylbenzimidazole synthase: bluB (DM76_2388).
* Dimethylallyl phosphate + Reduced FMN => Prenylated FMNH2. Dimethylallyl phosphate + Reduced FMN <=> Prenylated FMNH2 + Orthophosphate (R11225, EC 2.5.1.129). Catalysed by flavin prenyltransferase: DM76_4781.
* Dimethylallyl diphosphate => Dimethylallyl phosphate. Dimethylallyl diphosphate + H2O <=> Dimethylallyl phosphate + Orthophosphate (R12896, EC 3.6.1.-). Catalysed by ADP-ribose diphosphatase: DM76_2607.
